Cardiolipin Biosynthesis CL(14:0/22:5(4Z,7Z,10Z,13Z,16Z)/16:0/22:5(4Z,7Z,10Z,13Z,16Z)) (SMP0221073)

Organism: Homo sapiens
Category: Metabolite Pathway / Metabolic

Description:
Cardiolipin (CL) is an important component of the inner mitochondrial membrane where it constitutes about 20% of the total lipid composition. It is essential for the optimal function of numerous enzymes that are involved in mitochondrial energy metabolism (Wikipedia). Cardiolipin biosynthesis occurs mainly in the mitochondria, but there also exists an alternative synthesis route for CDP-diacylglycerol that takes place in the endoplasmic reticulum. This second route may supplement this pathway. All membrane-localized enzymes are coloured dark green in the image. First, dihydroxyacetone phosphate (or glycerone phosphate) from glycolysis is used by the cytosolic enzyme glycerol-3-phosphate dehydrogenase [NAD(+)] to synthesize sn-glycerol 3-phosphate. Second, the mitochondrial outer membrane enzyme glycerol-3-phosphate acyltransferase esterifies an acyl-group to the sn-1 position of sn-glycerol 3-phosphate to form 1-acyl-sn-glycerol 3-phosphate (lysophosphatidic acid or LPA). Third, the enzyme 1-acyl-sn-glycerol-3-phosphate acyltransferase converts LPA into phosphatidic acid (PA or 1,2-diacyl-sn-glycerol 3-phosphate) by esterifying an acyl-group to the sn-2 position of the glycerol backbone. PA is then transferred to the inner mitochondrial membrane to continue cardiolipin synthesis. Fourth, magnesium-dependent phosphatidate cytidylyltransferase catalyzes the conversion of PA into CDP-diacylglycerol. Fifth, CDP-diacylglycerol--glycerol-3-phosphate 3-phosphatidyltransferase synthesizes phosphatidylglycerophosphate (PGP). Sixth, phosphatidylglycerophosphatase and protein-tyrosine phosphatase dephosphorylates PGP to form phosphatidylglycerol (PG). Last, cardiolipin synthase catalyzes the synthesis of cardiolipin by transferring a phosphatidyl group from a second CDP-diacylglycerol to PG. It requires a divalent metal cation cofactor.

Reactions among these elements:
1. Dihydroxyacetone phosphate + NADH => Glycerol 3-phosphate + NAD; catalysed by Glycerol-3-phosphate dehydrogenase [NAD(+)], cytoplasmic (GPD1)
2. CDP-DG(14:0/18:1(9Z)) + Glycerol 3-phosphate => PGP(14:0/18:1(9Z)) + Cytidine monophosphate; catalysed by CDP-diacylglycerol--glycerol-3-phosphate 3-phosphatidyltransferase, mitochondrial
3. Tetradecanoyl-CoA  + Glycerol 3-phosphate => Coenzyme A + LysoPA(14:0/0:0); catalysed by Glycerol-3-phosphate acyltransferase (GPAM), glycerol-3-phosphate acyltransferase
4. LysoPA(14:0/0:0) + Oleoyl-CoA => Coenzyme A + PA(14:0/18:1(9Z)); catalysed by 1-Acyl-sn-glycerol-3-phosphate acyltransferase epsilon

Proteins:
Glycerol-3-phosphate dehydrogenase [NAD(+)], cytoplasmic (GPD1, P21695); 1-Acyl-sn-glycerol-3-phosphate acyltransferase epsilon (AGPAT5, Q9NUQ2); Phosphatidate cytidylyltransferase 2 (CDS2, O95674); CDP-diacylglycerol--glycerol-3-phosphate 3-phosphatidyltransferase, mitochondrial (PGS1, Q32NB8); Phosphatidylglycerophosphatase and protein-tyrosine phosphatase 1 (PTPMT1, Q8WUK0); Cardiolipin synthase (CRLS1, Q9UJA2); Glycerol-3-phosphate acyltransferase

Genes in the diagram:
GPAM

Metabolites:
CDP-DG(14:0/18:1(9Z)); Coenzyme A; Cytidine monophosphate; Cytidine triphosphate; Dihydroxyacetone phosphate; Glycerol 3-phosphate; Hydrogen Ion; LysoPA(14:0/0:0); NAD; NADH; Oleoyl-CoA; PA(14:0/18:1(9Z)); PG(16:0/16:0); PGP(14:0/18:1(9Z)); Phosphate; Pyrophosphate; Tetradecanoyl-CoA ; Water

References:
PMID 16678169, PMID 21173190, PMID 22409430, PMID 18238778, PMID 16460752, PMID 24549054, PMID 7772607, PMID 14702039, PMID 17974005